Pathway: Fructose and mannose metabolism - Limnohabitans sp. TEGF004
KEGG pathway limt00051
Organism: Limnohabitans sp. TEGF004 (Prokaryotes > Bacteria > Betaproteobacteria > Limnohabitans)
The steps and any description are KEGG's general ones. This genome's genes are matched to them by orthology.
Only part of this genome's gene assignments is listed here.
Class: Metabolism > Carbohydrate metabolism

## GDP-Man biosynthesis, Fru-6P => GDP-Man (module M01000, complete in this genome)
1) D-Fructose 6-phosphate <=> D-Mannose 6-phosphate. D-Mannose 6-phosphate <=> D-Fructose 6-phosphate (R00772, EC 5.3.1.8). Catalysed by mannose-1-phosphate guanylyltransferase / mannose-6-phosphate isomerase: xanB (LTEGF4_02460).
2) D-Mannose 6-phosphate <=> D-Mannose 1-phosphate (R01818, EC 5.4.2.8). Catalysed by phosphomannomutase / phosphoglucomutase: pgm (LTEGF4_06420).
3) D-Mannose 1-phosphate => GDP-mannose. GTP + D-Mannose 1-phosphate <=> Diphosphate + GDP-mannose (R00885, EC 2.7.7.13). Catalysed by mannose-1-phosphate guanylyltransferase / mannose-6-phosphate isomerase: xanB.

## GDP-L-Fuc biosynthesis, GDP-Man => GDP-L-Fuc (module M01016, complete in this genome)
1) GDP-mannose => GDP-4-dehydro-6-deoxy-D-mannose. GDP-mannose <=> GDP-4-dehydro-6-deoxy-D-mannose + H2O (R00888, EC 4.2.1.47). Catalysed by GDPmannose 4,6-dehydratase: gmd (LTEGF4_02480).
2) GDP-4-dehydro-6-deoxy-D-mannose => GDP-L-fucose. GDP-L-fucose + NADP+ <=> GDP-4-dehydro-6-deoxy-D-mannose + NADPH + H+ (R05692, EC 1.1.1.271). Catalysed by GDP-L-fucose synthase: fcl (LTEGF4_02470).

## Further reactions
* D-Fructose 1,6-bisphosphate => D-Fructose 6-phosphate. D-Fructose 1,6-bisphosphate + H2O <=> D-Fructose 6-phosphate + Orthophosphate (R00762, EC 3.1.3.11). Catalysed by fructose-1,6-bisphosphatase I: fbp (LTEGF4_06160).
* D-Fructose 1,6-bisphosphate <=> D-Glyceraldehyde 3-phosphate. D-Fructose 1,6-bisphosphate <=> Glycerone phosphate + D-Glyceraldehyde 3-phosphate (R01068, EC 4.1.2.13). Catalysed by fructose-bisphosphate aldolase, class II: cbbA (LTEGF4_24400).
* D-Glyceraldehyde 3-phosphate <=> Glycerone phosphate (R01015, EC 5.3.1.1). Catalysed by triosephosphate isomerase (TIM): tpiA (LTEGF4_07190).
* D-Fructose 1-phosphate <=> Glycerone phosphate + D-Glyceraldehyde (R02568, EC 4.1.2.13). Catalysed by fructose-bisphosphate aldolase, class II: cbbA.
* alpha-L-Fucopyranose <=> beta-L-Fucopyranose (R10764, EC 5.1.3.29). Catalysed by L-fucose mutarotase: fucU (LTEGF4_11730).

## Modules complete in this genome
* GDP-L-Fuc biosynthesis, GDP-Man => GDP-L-Fuc (M01016)
* GDP-Man biosynthesis, Fru-6P => GDP-Man (M01000)
